Exchange in Yarrowia lipolytica
Subsystem of Genome-scale model of Yarrowia lipolytica W29 (yhong075-sketch/iyali26_gem), a genome-scale metabolic model of Yarrowia lipolytica. It holds 180 reactions and 1 gene.

- raffinose + H2O → D-fructose + melibiose in the extracellular. raffinose invertase (EC 5.3.1.16), encoded by COBRAProtein7.
Boundary reactions, extracellular, leaves the system: (1-3)-beta-D-glucan; (R)-carnitine; (R)-lactate; (R)-mevalonate; (R)-pantothenate; (R,R)-2,3-butanediol; (S)-lactate; (S)-malate; 1-(sn-glycero-3-phospho)-1D-myo-inositol; 1-acylglycerophosphocholine; 2'-deoxyadenosine; 2'-deoxyguanosine; 2'-deoxyinosine; 2'-deoxyuridine; 2-isopropylmalate; 2-oxoglutarate; 4-aminobenzoate; 5-aminolevulinate; 5-formyltetrahydrofolic acid; 7,8-diaminononanoate; 8-amino-7-oxononanoate; 9H-xanthine; acetaldehyde; acetate; adenine; adenosine 3',5'-bismonophosphate; adenosine; allantoate; allantoin; trehalose; alpha-D-glucosamine 6-phosphate; bicarbonate; choline; citrate; cytidine; cytosine; D-arabinose; D-fructose; D-galactose; D-galacturonate; D-glucitol; D-mannose; D-ribose; D-xylose; decanoate; deoxycytidine; dTTP; episterol; ergosterol; ethanol; ethanolamine; fecosterol; FMN; folate; formate; fumarate; gamma-aminobutyrate; glutathione disulfide; glutathione; glycerol; L-glycine; glycolaldehyde; glyoxylate; guanine; guanosine; hexadecanal; hypoxanthine; inosine; iron_Fe; isoamyl acetate; isoamylol; L-alanine; L-arabinitol; L-arabinose; L-arginine; L-asparagine; L-aspartate; L-cysteine; L-glucitol; L-glutamate; L-glutamine; L-histidine; L-homoserine; L-isoleucine; L-leucine; L-lysine; L-methionine; L-phenylalanine; L-proline; L-serine; L-sorbose; L-threonine; L-tryptophan; L-tyrosine; L-valine; lanosterol; laurate; maltose; myo-inositol; nicotinate; NMN; octanoate; ornithine; oxaloacetate; palmitate; palmitoleate; pectin; putrescine; pyruvate; riboflavin; S-adenosyl-L-methionine; S-methyl-L-methionine; sn-glycero-3-phosphocholine; spermidine; spermine; stearate; succinate; sucrose; sulphite; taurine; TDP; TMP; thymidine; uracil; urea; uridine; xanthosine; xylitol; zymosterol; 14-demethyllanosterol; ergosta-5,7,22,24(28)-tetraen-3beta-ol; butyrate; hexanoate; oleate; myristate; raffinose; melibiose; D-arabinitol; 2-Deoxy-D-Ribose; Palatinose; Salicin; 5-aminopentanoate; D-Glucosamine; (R)-3-Hydroxybutanoate; 5-Keto-D-Gluconic Acid; malonate; 3-oxalomalate; Dihydroxy-Acetone; N-Acetyl-D-Glucosamine; D-gluconate.
Boundary reactions, extracellular, leaves the system: 2-oxobutanoate; Gly-Asp; Propanoate; Gly_Glu; Ala-Gly; Gly-Pro; Indole 3 acetonitrile; alpha_Aminopropiononitrile; gamma Amino gamma cyanobutanoate; hexadecane; triolein; tributyrin; D-Limonene; 3-dehydroshikimate.
Boundary reactions, extracellular, both ways: ammonium; biotin; carbon dioxide; D-glucose; H+_p+1; oxygen; phosphate; potassium_K.H; pyridoxine; sodium_Na.H; sulphate; thiamine; H2O; Magnesium; pyridoxal.